Pathway: Microbial metabolism in diverse environments - Sphingobacterium oryzagri
KEGG pathway sop01120
Organism: Sphingobacterium oryzagri (Prokaryotes > Bacteria > Bacteroidota > Sphingobacterium)
Projected from a reference pathway through KEGG orthologs, so not all of it need apply to this organism.
Only part of this genome's gene assignments is listed here.
Class: Pathway map

Pentose phosphate pathway (Pentose phosphate cycle) (module M00004, complete in this genome)
1) beta-D-Glucose 6-phosphate <=> D-Glucono-1,5-lactone 6-phosphate. beta-D-Glucose 6-phosphate + NADP+ <=> D-Glucono-1,5-lactone 6-phosphate + NADPH + H+ (R02736, EC 1.1.1.363, 1.1.1.49). Catalysed by glucose-6-phosphate 1-dehydrogenase: zwf (PQ465_09260). Alternatively: beta-D-Glucose 6-phosphate + NAD+ <=> D-Glucono-1,5-lactone 6-phosphate + NADH + H+ (R10907, EC 1.1.1.363). Catalysed by glucose-6-phosphate 1-dehydrogenase: zwf.
2) D-Glucono-1,5-lactone 6-phosphate <=> 6-Phospho-D-gluconate. D-Glucono-1,5-lactone 6-phosphate + H2O <=> 6-Phospho-D-gluconate (R02035, EC 3.1.1.31). Catalysed by 6-phosphogluconolactonase: pgl (PQ465_09265).
3) 6-Phospho-D-gluconate <=> D-Ribulose 5-phosphate. 6-Phospho-D-gluconate + NADP+ <=> D-Ribulose 5-phosphate + CO2 + NADPH + H+ (R01528, EC 1.1.1.44). Catalysed by 6-phosphogluconate dehydrogenase: gndA (PQ465_09255). Alternatively: 6-Phospho-D-gluconate + NAD+ <=> D-Ribulose 5-phosphate + CO2 + NADH + H+ (R10221, EC 1.1.1.343). Catalysed by 6-phosphogluconate dehydrogenase: gndA.
4) D-Ribulose 5-phosphate <=> D-Xylulose 5-phosphate (R01529, EC 5.1.3.1). Catalysed by ribulose-phosphate 3-epimerase: rpe (PQ465_08795).
5) From the product of step 3: D-Ribulose 5-phosphate <=> D-Ribose 5-phosphate. D-Ribose 5-phosphate <=> D-Ribulose 5-phosphate (R01056, EC 5.3.1.6). Catalysed by ribose 5-phosphate isomerase A: rpiA (PQ465_10130); ribose 5-phosphate isomerase B: rpiB (PQ465_17345).
6) D-Ribose 5-phosphate + D-Xylulose 5-phosphate <=> Sedoheptulose 7-phosphate + D-Glyceraldehyde 3-phosphate. Sedoheptulose 7-phosphate + D-Glyceraldehyde 3-phosphate <=> D-Ribose 5-phosphate + D-Xylulose 5-phosphate (R01641, EC 2.2.1.1). Catalysed by transketolase: PQ465_12135.
7) Sedoheptulose 7-phosphate + D-Glyceraldehyde 3-phosphate <=> D-Erythrose 4-phosphate + D-Fructose 6-phosphate (R08575, EC 2.2.1.2). Catalysed by transaldolase: fsa (PQ465_05545), fsa (PQ465_12175).
8) D-Erythrose 4-phosphate + D-Xylulose 5-phosphate <=> D-Fructose 6-phosphate + D-Glyceraldehyde 3-phosphate. D-Fructose 6-phosphate + D-Glyceraldehyde 3-phosphate <=> D-Erythrose 4-phosphate + D-Xylulose 5-phosphate (R01067, EC 2.2.1.1). Catalysed by transketolase: PQ465_12135.
9) D-Fructose 6-phosphate <=> alpha-D-Glucose 6-phosphate. alpha-D-Glucose 6-phosphate <=> D-Fructose 6-phosphate (R13199, EC 5.3.1.9). Catalysed by glucose-6-phosphate isomerase: pgi (PQ465_19755).
10) alpha-D-Glucose 6-phosphate <=> beta-D-Glucose 6-phosphate (R02739, EC 5.3.1.9). Catalysed by glucose-6-phosphate isomerase: pgi.

Formaldehyde assimilation, ribulose monophosphate pathway (module M00345, complete in this genome)
1) D-Ribulose 5-phosphate + Formaldehyde <=> D-arabino-Hex-3-ulose 6-phosphate (R05338, EC 4.1.2.43). Catalysed by 3-hexulose-6-phosphate synthase: hxlA (PQ465_09250).
2) D-arabino-Hex-3-ulose 6-phosphate <=> D-Fructose 6-phosphate (R05339, EC 5.3.1.27). Catalysed by 6-phospho-3-hexuloisomerase: hxlB (PQ465_09245).
3) D-Fructose 6-phosphate <=> D-Fructose 1,6-bisphosphate. ATP + D-Fructose 6-phosphate <=> ADP + D-Fructose 1,6-bisphosphate (R00756, EC 2.7.1.11). Catalysed by 6-phosphofructokinase 1: pfkA (PQ465_08495), pfkA (PQ465_19995).
4) D-Fructose 1,6-bisphosphate <=> D-Glyceraldehyde 3-phosphate. D-Fructose 1,6-bisphosphate <=> Glycerone phosphate + D-Glyceraldehyde 3-phosphate (R01068, EC 4.1.2.13). Catalysed by fructose-bisphosphate aldolase, class II: fbaA (PQ465_10650).

Reductive pentose phosphate cycle (Calvin cycle) (module M00165, partly present)
1) CO2 + D-Ribulose 1,5-bisphosphate <=> 3-Phospho-D-glycerate. Reaction R00024.
2) 3-Phospho-D-glycerate <=> 3-Phospho-D-glyceroyl phosphate. Reaction R01512.
3) 3-Phospho-D-glyceroyl phosphate <=> D-Glyceraldehyde 3-phosphate. D-Glyceraldehyde 3-phosphate + Orthophosphate + NAD+ <=> 3-Phospho-D-glyceroyl phosphate + NADH + H+ (R01061, EC 1.2.1.12). Catalysed by glyceraldehyde 3-phosphate dehydrogenase (phosphorylating): gap (PQ465_08485), gap (PQ465_13020).
4) D-Glyceraldehyde 3-phosphate <=> Glycerone phosphate (R01015, EC 5.3.1.1). Catalysed by triosephosphate isomerase (TIM): tpiA (PQ465_15185).
5) D-Glyceraldehyde 3-phosphate + Glycerone phosphate <=> D-Fructose 1,6-bisphosphate. Reaction R01068 (fbaA), as in step 4 of module M00345.
6) D-Fructose 1,6-bisphosphate <=> D-Fructose 6-phosphate. D-Fructose 1,6-bisphosphate + H2O <=> D-Fructose 6-phosphate + Orthophosphate (R00762, EC 3.1.3.11). Catalysed by fructose-1,6-bisphosphatase I: fbp (PQ465_10355).
7) D-Fructose 6-phosphate + D-Glyceraldehyde 3-phosphate <=> D-Erythrose 4-phosphate + D-Xylulose 5-phosphate. Reaction R01067 (PQ465_12135), as in step 8 of module M00004.
8) D-Erythrose 4-phosphate + Glycerone phosphate <=> Sedoheptulose 1,7-bisphosphate. Sedoheptulose 1,7-bisphosphate <=> Glycerone phosphate + D-Erythrose 4-phosphate (R01829, EC 4.1.2.13). Catalysed by fructose-bisphosphate aldolase, class II: fbaA.
9) From the product of step 7: D-Erythrose 4-phosphate + D-Fructose 6-phosphate <=> Sedoheptulose 7-phosphate + D-Glyceraldehyde 3-phosphate. Reaction R08575 (fsa), as in step 7 of module M00004.
10) From the product of step 8: Sedoheptulose 1,7-bisphosphate <=> Sedoheptulose 7-phosphate. Reaction R01845.
11) Sedoheptulose 7-phosphate + D-Glyceraldehyde 3-phosphate <=> D-Ribose 5-phosphate + D-Xylulose 5-phosphate. Reaction R01641 (PQ465_12135), as in step 6 of module M00004.
12) D-Ribose 5-phosphate <=> D-Ribulose 5-phosphate. Reaction R01056 (rpiA, rpiB), as in step 5 of module M00004.
13) From the product of step 11: D-Xylulose 5-phosphate <=> D-Ribulose 5-phosphate. Reaction R01529 (rpe), as in step 4 of module M00004.
14) D-Ribulose 5-phosphate <=> D-Ribulose 1,5-bisphosphate. Reaction R01523.

Further reactions
Acetyl-CoA <=> Malonyl-CoA. ATP + Acetyl-CoA + HCO3- <=> ADP + Orthophosphate + Malonyl-CoA (R00742, EC 6.4.1.2). Catalysed by acetyl-CoA carboxylase, biotin carboxylase subunit: accC (PQ465_17335); acetyl-CoA carboxylase carboxyl transferase subunit beta: accD (PQ465_17815); acetyl-CoA carboxylase biotin carboxyl carrier protein: accB (PQ465_17330).
Fumarate <=> (S)-Malate. (S)-Malate <=> Fumarate + H2O (R01082, EC 4.2.1.2). Catalysed by fumarate hydratase, class II: fumC (PQ465_19290).
Oxaloacetate <=> (S)-Malate. (S)-Malate + NAD+ <=> Oxaloacetate + NADH + H+ (R00342, EC 1.1.1.37). Catalysed by malate dehydrogenase: mdh (PQ465_05560).
Succinate <=> Succinyl-CoA. ATP + Succinate + CoA <=> ADP + Orthophosphate + Succinyl-CoA (R00405, EC 6.2.1.5). Catalysed by succinyl-CoA synthetase alpha subunit: sucD (PQ465_05280); succinyl-CoA synthetase beta subunit: sucC (PQ465_17670).
2-Oxoglutarate <=> Isocitrate. Isocitrate + NADP+ <=> 2-Oxoglutarate + CO2 + NADPH + H+ (R00267, EC 1.1.1.42). Catalysed by isocitrate dehydrogenase: icd (PQ465_12840).
Oxaloacetate + Acetyl-CoA <=> Citrate. Citrate + CoA <=> Acetyl-CoA + H2O + Oxaloacetate (R00351, EC 2.3.3.1, 2.3.3.5). Catalysed by citrate synthase: PQ465_03920; 2-methylcitrate synthase: prpC (PQ465_15285).
Isocitrate <=> Oxalosuccinate. Isocitrate + NADP+ <=> Oxalosuccinate + NADPH + H+ (R01899, EC 1.1.1.42). Catalysed by isocitrate dehydrogenase: icd.
Oxalosuccinate <=> 2-Oxoglutarate. Oxalosuccinate <=> 2-Oxoglutarate + CO2 (R00268, EC 1.1.1.42). Catalysed by isocitrate dehydrogenase: icd.
2-Oxoglutarate <=> L-Glutamate. L-Glutamate + NADP+ + H2O <=> 2-Oxoglutarate + Ammonia + NADPH + H+ (R00248, EC 1.4.1.13). Catalysed by glutamate synthase (NADPH) large chain: gltB (PQ465_17755).
2-Phospho-D-glycerate <=> Phosphoenolpyruvate. 2-Phospho-D-glycerate <=> Phosphoenolpyruvate + H2O (R00658, EC 4.2.1.11). Catalysed by enolase 1/2/3: eno (PQ465_15975).
Acetate <=> Acetyl-CoA. ATP + Acetate + CoA <=> AMP + Diphosphate + Acetyl-CoA (R00235, EC 6.2.1.1). Catalysed by acetyl-CoA synthetase: acs (PQ465_03680).
(2R)-3-Sulfolactate <=> 3-Sulfopyruvate. (2R)-3-Sulfolactate + NAD+ <=> 3-Sulfopyruvate + NADH + H+ (R07136, EC 1.1.1.37). Catalysed by malate dehydrogenase: mdh.
L-Aspartate <=> 4-Phospho-L-aspartate. ATP + L-Aspartate <=> ADP + 4-Phospho-L-aspartate (R00480, EC 2.7.2.4). Catalysed by bifunctional aspartokinase / homoserine dehydrogenase 1: thrA (PQ465_04105).
D-Galacturonate <=> D-Tagaturonate (R01983, EC 5.3.1.12). Catalysed by glucuronate isomerase: uxaC (PQ465_00205).
Oxaloacetate <=> Phosphoenolpyruvate. ATP + Oxaloacetate <=> ADP + Phosphoenolpyruvate + CO2 (R00341, EC 4.1.1.49). Catalysed by phosphoenolpyruvate carboxykinase (ATP): pckA (PQ465_02045), pckA (PQ465_17940).
(S)-Malate <=> Pyruvate + CO2. (S)-Malate + NADP+ <=> Pyruvate + CO2 + NADPH + H+ (R00216, EC 1.1.1.40). Catalysed by malate dehydrogenase (oxaloacetate-decarboxylating)(NADP+): PQ465_18150.
Sulfate <=> Adenylyl sulfate. ATP + Sulfate <=> Diphosphate + Adenylyl sulfate (R00529, EC 2.7.7.4). Catalysed by sulfate adenylyltransferase subunit 2: cysD (PQ465_10030).
Nitrite <=> Ammonia. Ammonia + 3 NAD+ + 2 H2O <=> Nitrite + 3 NADH + 3 H+ (R00787, EC 1.7.1.15). Catalysed by nitrite reductase (NADH) large subunit: nirB (PQ465_18760); nitrite reductase (NADH) small subunit: nirD (PQ465_18765).
Thiosulfate <=> Sulfate. Thiosulfate + 5 H2O + 8 Ferricytochrome c <=> 2 Sulfate + 8 Ferrocytochrome c + 10 H+ (R10151). Catalysed by sulfane dehydrogenase subunit SoxC: soxC (PQ465_08645).
Pyruvate <=> Phosphoenolpyruvate. ATP + Pyruvate <=> ADP + Phosphoenolpyruvate (R00200, EC 2.7.1.40). Catalysed by pyruvate kinase: pyk (PQ465_02755).
Pyruvate <=> Acetyl-CoA. Pyruvate + CoA + NAD+ <=> Acetyl-CoA + CO2 + NADH + H+ (R00209, EC 1.2.1.104). Catalysed by pyruvate dehydrogenase E1 component subunit alpha: pdhA (PQ465_02785); dihydrolipoyl dehydrogenase: lpdA (PQ465_17625), lpdA (PQ465_17640).
L-Glutamate <=> L-Glutamine. 2 L-Glutamate + NADP+ <=> L-Glutamine + 2-Oxoglutarate + NADPH + H+ (R00114, EC 1.4.1.13). Catalysed by glutamate synthase (NADPH) large chain: gltB.
2-Oxoglutarate <=> Succinyl-CoA. 2-Oxoglutarate + CoA + NAD+ <=> Succinyl-CoA + CO2 + NADH + H+ (R08549, EC 1.2.1.105). Catalysed by dihydrolipoyl dehydrogenase: lpdA.
L-Glutamate <=> L-Glutamyl-tRNA(Glu). tRNA(Glu) + L-Glutamate + ATP <=> L-Glutamyl-tRNA(Glu) + Diphosphate + AMP (R05578, EC 6.1.1.17). Catalysed by glutamyl-tRNA synthetase: gltX (PQ465_19705).
L-Glutamyl-tRNA(Glu) <=> (S)-4-Amino-5-oxopentanoate. L-Glutamyl-tRNA(Glu) + NADPH + H+ <=> (S)-4-Amino-5-oxopentanoate + tRNA(Glu) + NADP+ (R04109, EC 1.2.1.70). Catalysed by glutamyl-tRNA reductase: hemA (PQ465_03240).
(S)-4-Amino-5-oxopentanoate <=> 5-Aminolevulinate. 5-Aminolevulinate <=> (S)-4-Amino-5-oxopentanoate (R02272, EC 5.4.3.8). Catalysed by glutamate-1-semialdehyde 2,1-aminomutase: hemL (PQ465_03225).
5-Aminolevulinate <=> Porphobilinogen. 2 5-Aminolevulinate <=> Porphobilinogen + 2 H2O (R00036, EC 4.2.1.24). Catalysed by porphobilinogen synthase: hemB (PQ465_03230).
Porphobilinogen <=> Hydroxymethylbilane. 4 Porphobilinogen + H2O <=> Hydroxymethylbilane + 4 Ammonia (R00084, EC 2.5.1.61). Catalysed by hydroxymethylbilane synthase: hemC (PQ465_03235).
Uroporphyrinogen III <=> Precorrin 2. 2 S-Adenosyl-L-methionine + Uroporphyrinogen III <=> 2 S-Adenosyl-L-homocysteine + Precorrin 2 (R03194, EC 2.1.1.107). Catalysed by uroporphyrin-III C-methyltransferase: cobA (PQ465_10045), cobA (PQ465_18755).
3-Phospho-D-glycerate <=> 3-Phosphonooxypyruvate. 3-Phospho-D-glycerate + NAD+ <=> 3-Phosphonooxypyruvate + NADH + H+ (R01513, EC 1.1.1.95). Catalysed by D-3-phosphoglycerate dehydrogenase / 2-oxoglutarate reductase: PQ465_02415.
2-Phospho-D-glycerate <=> 3-Phospho-D-glycerate (R01518, EC 5.4.2.12). Catalysed by 2,3-bisphosphoglycerate-independent phosphoglycerate mutase: gpmI (PQ465_05815).
alpha-D-Glucose 6-phosphate <=> beta-D-Fructose 6-phosphate (R02740, EC 5.3.1.9). Catalysed by glucose-6-phosphate isomerase: pgi.
L-Aspartate 4-semialdehyde <=> (2S,4S)-4-Hydroxy-2,3,4,5-tetrahydrodipicolinate. L-Aspartate 4-semialdehyde + Pyruvate <=> (2S,4S)-4-Hydroxy-2,3,4,5-tetrahydrodipicolinate + H2O (R10147, EC 4.3.3.7). Catalysed by 4-hydroxy-tetrahydrodipicolinate synthase: dapA (PQ465_08810).
Xanthine <=> Urate. Xanthine + NAD+ + H2O <=> Urate + NADH + H+ (R02103, EC 1.17.1.4). Catalysed by xanthine dehydrogenase YagR molybdenum-binding subunit: PQ465_10900.
Ammonia <=> L-Glutamine. ATP + L-Glutamate + Ammonia <=> ADP + Orthophosphate + L-Glutamine (R00253, EC 6.3.1.2). Catalysed by glutamine synthetase: PQ465_06370.
O-Succinyl-L-homoserine + Hydrogen sulfide <=> L-Homocysteine + Succinate (R01288, EC 2.5.1.-). Catalysed by O-succinylhomoserine sulfhydrylase: PQ465_01275.
Thiosulfate <=> Sulfite. Thiosulfate + Cyanide ion <=> Sulfite + Thiocyanate (R01931, EC 2.8.1.1). Catalysed by thiosulfate sulfurtransferase: PQ465_11670.
UDP-glucose <=> UDP-glucuronate. UDP-glucose + H2O + 2 NAD+ <=> UDP-glucuronate + 2 NADH + 2 H+ (R00286, EC 1.1.1.22). Catalysed by UDPglucose 6-dehydrogenase: PQ465_01165.
D-Fructose 1-phosphate <=> Glycerone phosphate. D-Fructose 1-phosphate <=> Glycerone phosphate + D-Glyceraldehyde (R02568, EC 4.1.2.13). Catalysed by fructose-bisphosphate aldolase, class II: fbaA.
Benzoyl phosphate <=> Benzoate. Benzoyl phosphate + H2O <=> Benzoate + Orthophosphate (R01421, EC 3.6.1.7). Catalysed by acylphosphatase: PQ465_02465.
D-Glucuronate <=> D-Fructuronate (R01482, EC 5.3.1.12). Catalysed by glucuronate isomerase: uxaC.
Pyridoxamine <=> Pyridoxal. Pyridoxamine + H2O + Oxygen <=> Pyridoxal + Ammonia + Hydrogen peroxide (R01710, EC 1.4.3.5). Catalysed by pyridoxamine 5'-phosphate oxidase: pdxH (PQ465_07355).
Pyridoxine <=> Pyridoxal. Pyridoxine + Oxygen <=> Pyridoxal + Hydrogen peroxide (R01711, EC 1.4.3.5). Catalysed by pyridoxamine 5'-phosphate oxidase: pdxH.
O-Phospho-L-homoserine <=> L-Threonine. O-Phospho-L-homoserine + H2O <=> L-Threonine + Orthophosphate (R01466, EC 4.2.3.1). Catalysed by threonine synthase: thrC (PQ465_04115).
L-Homoserine <=> L-Aspartate 4-semialdehyde. L-Homoserine + NAD+ <=> L-Aspartate 4-semialdehyde + NADH + H+ (R01773, EC 1.1.1.3). Catalysed by bifunctional aspartokinase / homoserine dehydrogenase 1: thrA.
L-Homoserine <=> L-Aspartate 4-semialdehyde. L-Homoserine + NADP+ <=> L-Aspartate 4-semialdehyde + NADPH + H+ (R01775, EC 1.1.1.3). Catalysed by bifunctional aspartokinase / homoserine dehydrogenase 1: thrA.
L-Homoserine <=> O-Succinyl-L-homoserine. Succinyl-CoA + L-Homoserine <=> CoA + O-Succinyl-L-homoserine (R01777, EC 2.3.1.46). Catalysed by homoserine O-succinyltransferase/O-acetyltransferase: metA (PQ465_14955).
Pectin <=> Pectate. Pectin + n H2O <=> n Methanol + Pectate (R02362, EC 3.1.1.11). Catalysed by pectinesterase: PQ465_00175.
L-Rhamnose <=> L-Rhamnulose (R02437, EC 5.3.1.14). Catalysed by L-rhamnose isomerase / sugar isomerase: PQ465_01755.
2,4-Diketo-3-deoxy-L-fuconate <=> (S)-Lactate. 2,4-Diketo-3-deoxy-L-fuconate + H2O <=> (S)-Lactate + Pyruvate (R10691, EC 3.7.1.26). Catalysed by 2,4-didehydro-3-deoxy-L-rhamnonate hydrolase: PQ465_07620.
LL-2,6-Diaminoheptanedioate <=> meso-2,6-Diaminoheptanedioate (R02735, EC 5.1.1.7). Catalysed by diaminopimelate epimerase: dapF (PQ465_19550).
meso-2,6-Diaminoheptanedioate <=> L-Lysine. meso-2,6-Diaminoheptanedioate <=> L-Lysine + CO2 (R00451, EC 4.1.1.20). Catalysed by diaminopimelate decarboxylase: lysA (PQ465_09530).
D-Allose 6-phosphate <=> D-Allulose 6-phosphate (R09030, EC 5.3.1.6). Catalysed by ribose 5-phosphate isomerase B: rpiB.
O-Phospho-L-serine <=> 3-Phosphonooxypyruvate. O-Phospho-L-serine + 2-Oxoglutarate <=> 3-Phosphonooxypyruvate + L-Glutamate (R04173, EC 2.6.1.52). Catalysed by phosphoserine aminotransferase: serC (PQ465_09515).
2,3,4,5-Tetrahydrodipicolinate <=> (2S,4S)-4-Hydroxy-2,3,4,5-tetrahydrodipicolinate. 2,3,4,5-Tetrahydrodipicolinate + NAD+ + H2O <=> (2S,4S)-4-Hydroxy-2,3,4,5-tetrahydrodipicolinate + NADH + H+ (R04198, EC 1.17.1.8). Catalysed by 4-hydroxy-tetrahydrodipicolinate reductase: dapB (PQ465_00860).
2,3,4,5-Tetrahydrodipicolinate <=> (2S,4S)-4-Hydroxy-2,3,4,5-tetrahydrodipicolinate. 2,3,4,5-Tetrahydrodipicolinate + NADP+ + H2O <=> (2S,4S)-4-Hydroxy-2,3,4,5-tetrahydrodipicolinate + NADPH + H+ (R04199, EC 1.17.1.8). Catalysed by 4-hydroxy-tetrahydrodipicolinate reductase: dapB.
L-Fucono-1,5-lactone <=> L-Fuconate. L-Fucono-1,5-lactone + H2O <=> L-Fuconate (R10689, EC 3.1.1.120). Catalysed by L-fucono-1,5-lactonase: PQ465_07625.
2-Aminoethylphosphonate <=> Phosphonoacetaldehyde. 2-Aminoethylphosphonate + Oxygen + H2O <=> Phosphonoacetaldehyde + Ammonia + Hydrogen peroxide (R13389, EC 1.5.3.27). Catalysed by 2-(methylaminoethyl)phosphonate oxidase: PQ465_14215.

Other genes on the map
prpB (PQ465_15290): methylisocitrate lyase [K03417; EC 4.1.3.30]

Modules complete in this genome
Formaldehyde assimilation, ribulose monophosphate pathway (M00345)
Pentose phosphate pathway (Pentose phosphate cycle) (M00004)
Pentose phosphate pathway, oxidative phase, glucose-6P => ribulose-5P (M00006)
Pentose phosphate pathway, non-oxidative phase, fructose-6P => ribose-5P (M00007)
Pentose phosphate pathway, archaea, fructose-6P => ribose-5P (M00580)
Methylcitrate cycle (M00982)
